Pathway: Biosynthesis of nucleotide sugars - Clostridium botulinum A2
KEGG pathway cby01250
Organism: Clostridium botulinum A2 (Prokaryotes > Bacteria > Clostridia > Clostridium)
Genes are placed on KEGG's reference pathway by orthology. The organism may not use every step.
Class: Pathway map

## UDP-MurNAc biosynthesis, Fru-6P => UDP-MurNAc (module M00995, complete in this genome)
(1) D-Fructose 6-phosphate => D-Glucosamine 6-phosphate. L-Glutamine + D-Fructose 6-phosphate <=> L-Glutamate + D-Glucosamine 6-phosphate (R00768, EC 2.6.1.16). Catalysed by glutamine---fructose-6-phosphate transaminase (isomerizing): glmS (CLM_3875).
(2) D-Glucosamine 6-phosphate => alpha-D-Glucosamine 1-phosphate. alpha-D-Glucosamine 1-phosphate <=> D-Glucosamine 6-phosphate (R02060, EC 5.4.2.10). Catalysed by phosphoglucosamine mutase: glmM (CLM_3886).
(3) alpha-D-Glucosamine 1-phosphate => N-Acetyl-alpha-D-glucosamine 1-phosphate. Acetyl-CoA + alpha-D-Glucosamine 1-phosphate <=> CoA + N-Acetyl-alpha-D-glucosamine 1-phosphate (R05332, EC 2.3.1.157). Catalysed by bifunctional UDP-N-acetylglucosamine pyrophosphorylase / glucosamine-1-phosphate N-acetyltransferase: glmU (CLM_4037).
(4) N-Acetyl-alpha-D-glucosamine 1-phosphate => UDP-N-acetyl-alpha-D-glucosamine. UTP + N-Acetyl-alpha-D-glucosamine 1-phosphate <=> Diphosphate + UDP-N-acetyl-alpha-D-glucosamine (R00416, EC 2.7.7.23). Catalysed by bifunctional UDP-N-acetylglucosamine pyrophosphorylase / glucosamine-1-phosphate N-acetyltransferase: glmU.
(5) UDP-N-acetyl-alpha-D-glucosamine => UDP-N-acetyl-3-(1-carboxyvinyl)-D-glucosamine. Phosphoenolpyruvate + UDP-N-acetyl-alpha-D-glucosamine <=> UDP-N-acetyl-3-(1-carboxyvinyl)-D-glucosamine + Orthophosphate (R00660, EC 2.5.1.7). Catalysed by UDP-N-acetylglucosamine 1-carboxyvinyltransferase: murA (CLM_0203), murA (CLM_4058).
(6) UDP-N-acetyl-3-(1-carboxyvinyl)-D-glucosamine => UDP-N-acetylmuramate. UDP-N-acetylmuramate + NAD+ <=> UDP-N-acetyl-3-(1-carboxyvinyl)-D-glucosamine + NADH + H+ (R03191, EC 1.3.1.98). Catalysed by UDP-N-acetylmuramate dehydrogenase: murB (CLM_3840). Alternatively: UDP-N-acetylmuramate + NADP+ <=> UDP-N-acetyl-3-(1-carboxyvinyl)-D-glucosamine + NADPH + H+ (R03192, EC 1.3.1.98). Catalysed by UDP-N-acetylmuramate dehydrogenase: murB.

## UDP-Glc biosynthesis, Glc => UDP-Glc (module M00549, complete in this genome)
(1) alpha-D-Glucose => alpha-D-Glucose 6-phosphate. ATP + alpha-D-Glucose <=> ADP + alpha-D-Glucose 6-phosphate (R01786, EC 2.7.1.2). Catalysed by glucokinase: CLM_1845.
(2) alpha-D-Glucose 6-phosphate => D-Glucose 1-phosphate. D-Glucose 1-phosphate <=> alpha-D-Glucose 6-phosphate (R00959, EC 5.4.2.2). Catalysed by phosphoglucomutase: CLM_3521, CLM_4124.
(3) D-Glucose 1-phosphate => UDP-glucose. UTP + D-Glucose 1-phosphate <=> Diphosphate + UDP-glucose (R00289, EC 2.7.7.9). Catalysed by UTP--glucose-1-phosphate uridylyltransferase: galU (CLM_3519).

## UDP-Galf biosynthesis, UDP-Glc => UDP-Galf (module M01004, complete in this genome)
(1) UDP-glucose <=> UDP-alpha-D-galactose (R00291, EC 5.1.3.2). Catalysed by UDP-glucose 4-epimerase: CLM_2304, CLM_3043, galE (CLM_3145).
(2) UDP-alpha-D-galactose <=> UDP-alpha-D-galactofuranose (R00505, EC 5.4.99.9). Catalysed by UDP-galactopyranose mutase: glf (CLM_3049).

## UDP-ManNAc3NAcA biosynthesis, UDP-GlcNAc => UDP-ManNAc3NAcA (module M01035, partly present)
(1) UDP-N-acetyl-alpha-D-glucosamine => UDP-N-acetyl-2-amino-2-deoxy-D-glucuronate. UDP-N-acetyl-alpha-D-glucosamine + 2 NAD+ + H2O <=> UDP-N-acetyl-2-amino-2-deoxy-D-glucuronate + 2 NADH + 2 H+ (R00421, EC 1.1.1.136). Catalysed by UDP-N-acetyl-D-glucosamine dehydrogenase: CLM_3514.
(2) UDP-N-acetyl-2-amino-2-deoxy-D-glucuronate => UDP-2-acetamido-2-deoxy-alpha-D-ribo-hex-3-uluronate. UDP-N-acetyl-2-amino-2-deoxy-D-glucuronate + NAD+ <=> UDP-2-acetamido-2-deoxy-alpha-D-ribo-hex-3-uluronate + NADH + H+ (R10140, EC 1.1.1.335). Catalysed by UDP-N-acetyl-2-amino-2-deoxyglucuronate dehydrogenase: CLM_3513.
(3) UDP-2-acetamido-2-deoxy-alpha-D-ribo-hex-3-uluronate => UDP-2-acetamido-3-amino-2,3-dideoxy-alpha-D-glucuronate. UDP-2-acetamido-2-deoxy-alpha-D-ribo-hex-3-uluronate + L-Glutamate <=> UDP-2-acetamido-3-amino-2,3-dideoxy-alpha-D-glucuronate + 2-Oxoglutarate (R10141, EC 2.6.1.98). Catalysed by UDP-2-acetamido-2-deoxy-ribo-hexuluronate aminotransferase: CLM_0977.
(4) UDP-2-acetamido-3-amino-2,3-dideoxy-alpha-D-glucuronate => UDP-2,3-diacetamido-2,3-dideoxy-alpha-D-glucuronate. Reaction R10100. No gene is listed for this step.
(5) UDP-2,3-diacetamido-2,3-dideoxy-alpha-D-glucuronate <=> UDP-2,3-diacetamido-2,3-dideoxy-alpha-D-mannuronate (R09600, EC 5.1.3.23). Catalysed by UDP-GlcNAc3NAcA epimerase: CLM_3506.

## dTDP-D-Fuc4NAc biosynthesis, Glc-1P => dTDP-D-Fuc4NAc (module M01025, partly present)
(1) D-Glucose 1-phosphate => dTDP-glucose. dTTP + D-Glucose 1-phosphate <=> Diphosphate + dTDP-glucose (R02328, EC 2.7.7.24). Catalysed by glucose-1-phosphate thymidylyltransferase: CLM_2271, rfbA (CLM_3084).
(2) dTDP-glucose => dTDP-4-oxo-6-deoxy-D-glucose. dTDP-glucose <=> dTDP-4-oxo-6-deoxy-D-glucose + H2O (R06513, EC 4.2.1.46). Catalysed by dTDP-glucose 4,6-dehydratase: rfbB (CLM_2272), rfbB (CLM_3085).
(3) dTDP-4-oxo-6-deoxy-D-glucose => dTDP-4-amino-4,6-dideoxy-D-galactose. dTDP-4-amino-4,6-dideoxy-D-galactose + 2-Oxoglutarate <=> dTDP-4-oxo-6-deoxy-D-glucose + L-Glutamate (R04438, EC 2.6.1.59). Catalysed by dTDP-4-amino-4,6-dideoxygalactose transaminase: CLM_3081.
(4) dTDP-4-amino-4,6-dideoxy-D-galactose => dTDP-4-acetamido-4,6-dideoxy-alpha-D-galactose. Reaction R10142. No gene is listed for this step.

## GDP-Man biosynthesis, Fru-6P => GDP-Man (module M01000, partly present)
(1) D-Fructose 6-phosphate <=> D-Mannose 6-phosphate. D-Mannose 6-phosphate <=> D-Fructose 6-phosphate (R00772, EC 5.3.1.8). Catalysed by mannose-6-phosphate isomerase: manA (CLM_0483).
(2) D-Mannose 6-phosphate => D-Mannose 1-phosphate. Reaction R01818. No gene is listed for this step.
(3) D-Mannose 1-phosphate => GDP-mannose. GTP + D-Mannose 1-phosphate <=> Diphosphate + GDP-mannose (R00885, EC 2.7.7.13). Catalysed by mannose-1-phosphate guanylyltransferase: CLM_0145.

## Further reactions
  2,4-Bis(acetamido)-2,4,6-trideoxy-beta-L-altropyranose => Pseudaminic acid. 2,4-Bis(acetamido)-2,4,6-trideoxy-beta-L-altropyranose + Phosphoenolpyruvate + H2O <=> Pseudaminic acid + Orthophosphate (R09841, EC 2.5.1.97). Catalysed by pseudaminic acid synthase: pseI (CLM_3086).
  UDP-N-acetyl-alpha-D-glucosamine <=> UDP-N-acetyl-D-mannosamine (R00420, EC 5.1.3.14). Catalysed by UDP-N-acetylglucosamine 2-epimerase (non-hydrolysing): mnaA (CLM_0192).
  alpha-D-Glucose 6-phosphate <=> D-Fructose 6-phosphate (R13199, EC 5.3.1.9). Catalysed by glucose-6-phosphate isomerase: pgi (CLM_3712).
  UDP-L-arabinose <=> UDP-L-arabinofuranose (R09009, EC 5.4.99.9). Catalysed by UDP-galactopyranose mutase: glf.

## Modules complete in this genome
  UDP-Glc biosynthesis, Glc => UDP-Glc (M00549)
  UDP-GlcNAc biosynthesis, prokaryotes, Fru-6P => UDP-GlcNAc (M00909)
  UDP-MurNAc biosynthesis, Fru-6P => UDP-MurNAc (M00995)
  UDP-Galf biosynthesis, UDP-Glc => UDP-Galf (M01004)
